Methionine Metabolism in an organism or community that the file does not name
Subsystem of SRR9222180.asm1 (Gibbons-Lab/2021_microbiome_course_data), a genome-scale metabolic model of an organism or community that the file does not name. It holds 22 reactions and 13 genes.
The model file names no subsystems; reactions are grouped by the subsystem or pathway that their identifiers have in BiGG, VMH, KEGG or MetaCyc, so a group may be only a fragment of its pathway.

reaction | equation | compartment | EC | gene rule | PMID
Acireductone dioxygenase | 1,2-Dihydroxy-5-(methylthio)pent-1-en-3-one + O2 → 4-Methylthio-2-oxobutanoate + Formate + H+ | cytosol | 1.13.11.54 | - | -
Methionine transaminase | 4-Methylthio-2-oxobutanoate + L-Glutamate ⇌ 2-Oxoglutarate + H+ + L-Methionine | cytosol | 2.6.1.5, 2.6.1.57 | k141_552_14 or k141_556_58 | -
Methionine adenosyltransferase | ATP + H2O + L-Methionine → S-Adenosyl-L-methionine + Phosphate + Diphosphate | cytosol | 2.5.1.6 | k141_1_19 | -
Cytosine 5 methyltransferase | S-Adenosyl-L-methionine + Cytosine ⇌ 5-Methylcytosine + S-Adenosyl-L-homocysteine + H+ | cytosol | 2.1.1.37 | k141_115_17 or k141_190_37 or k141_190_38 | -
S-adenosylhomocysteine nucleosidase | S-Adenosyl-L-homocysteine + H2O → Adenine + S-Ribosyl-L-homocysteine | cytosol | 3.2.2.9 | k141_813_8 | -
Adenosylhomocysteinase | S-Adenosyl-L-homocysteine + H2O ⇌ Adenosine + L-Homocysteine | cytosol | 3.3.1.1 | - | -
Cystathionine beta synthase | L-Homocysteine + L-Serine → L-Cystathionine + H2O | cytosol | 4.2.1.22 | k141_800_54 | -
Cystathionine g lyase | L-Cystathionine + H2O → 2-Oxobutanoate + L-Cysteine + Ammonium | cytosol | 4.4.1.1 | k141_775_4 | -
Metb1 (rev) | O Acetyl L homoserine + L-Cysteine ⇌ Acetate + L-Cystathionine + H+ | cytosol | 2.5.1.48 | k141_775_4 | -
Cystathionine b-lyase | L-Cystathionine + H2O → L-Homocysteine + Ammonium + Pyruvate | cytosol | 4.4.1.8 | k141_775_4 | -
Homocysteine S-methyltransferase | S-Adenosyl-L-methionine + L-Homocysteine → S-Adenosyl-L-homocysteine + H+ + L-Methionine | cytosol | 2.1.1.10 | k141_523_20 | -
Methionine g lyase | H2O + L-Methionine → 2-Oxobutanoate + Methanethiol + Ammonium | cytosol | 4.4.1.11 | k141_775_4 | -
O acetylhomoserine  thiol  lyase | O Acetyl L homoserine + Methanethiol → Acetate + H+ + L-Methionine | cytosol | 2.5.1.49 | k141_800_54 | -
MS_1 | L-Homocysteine + 5 Methyltetrahydropteroyltri L glutamate C25H36N8O12 ⇌ Tetrahydropteroyltri L glutamate C24H34N8O12 + L-Methionine | cytosol | - | k141_585_24 | -
O-succinylhomoserine lyase (H2S) | Hydrogen sulfide + O-Succinyl-L-homoserine ⇌ H+ + L-Homocysteine + Succinate | cytosol | 2.5.1.-, 2.5.1.48 | k141_775_4 | -
Methionine synthase | 5-Methyltetrahydrofolate + L-Homocysteine → H+ + L-Methionine + 5,6,7,8-Tetrahydrofolate | cytosol | 2.1.1.13 | - | -
O-succinylhomoserine lyase (L-cysteine) | L-Cysteine + O-Succinyl-L-homoserine → L-Cystathionine + H+ + Succinate | cytosol | 2.5.1.48 | k141_775_4 | -
L-methionine-S-oxide reductase | L-Methionine Sulfoxide + Reduced thioredoxin → H2O + L-Methionine + Oxidized thioredoxin | cytosol | 1.8.4.13, 1.8.4.14 | k141_400_44 or (k141_400_44 and k141_962_15) | -
L-methionine-R-sulfoxide reductase | L-methionine-R-sulfoxide + Reduced thioredoxin → H2O + L-Methionine + Oxidized thioredoxin | cytosol | 1.8.4.14 | k141_400_44 | -
O succinylhomoserine lyase  elimination   reversible | H2O + O-Succinyl-L-homoserine → 2-Oxobutanoate + H+ + Ammonium + Succinate | cytosol | 2.5.1.48, 4.2.99.9 | k141_775_4 | -
Homoserine O trans acetylase | Acetyl-CoA + L-Homoserine → O Acetyl L homoserine + CoA | cytosol | 2.3.1.31 | - | -
O acetylhomoserine  thiol  lyase | O Acetyl L homoserine + Hydrogen sulfide → Acetate + H+ + L-Homocysteine | cytosol | 2.5.1.49 | k141_775_4 | -

Genes: k141_813_8, k141_800_54, k141_775_4, k141_552_14, k141_556_58, k141_115_17, k141_190_37, k141_190_38, k141_523_20, k141_1_19, k141_400_44, k141_962_15, k141_585_24